Citrate cycle (TCA cycle) in Alistipes senegalensis
Subsystem of 1288121.0 (lanl/friendlyNets), a genome-scale metabolic model of Alistipes senegalensis. It holds 4 reactions and 10 genes.
The model file names no subsystems; reactions are grouped by the subsystem or pathway that their identifiers have in BiGG, VMH, KEGG or MetaCyc, so a group may be only a fragment of its pathway.

reaction | equation | compartment | EC | gene rule | PMID
Pyruvate:carbon-dioxide ligase (ADP-forming) | H2CO3 + ATP + Pyruvate => ADP + Phosphate + Oxaloacetate + H+ | cytosol | 6.4.1.1 | UEA87497.1 | -
(S)-malate:NAD+ oxidoreductase | L-Malate + NAD <=> NADH + Oxaloacetate + H+ | cytosol | 1.1.1.299, 1.1.1.37 | UEA88577.1 or UEA88445.1 | -
(S)-malate hydro-lyase (fumarate-forming) | L-Malate <=> H2O + Fumarate | cytosol | 4.2.1.2 | UEA88580.1 | -
2-oxoglutarate:ferredoxin oxidoreductase (decarboxylating) | CoA + 2-Oxoglutarate + 2 Oxidizedferredoxin => CO2 + H+ + Succinyl-CoA + 2 Reducedferredoxin | cytosol | 1.2.7.3 | UEA87185.1 or UEA87187.1 or UEA87891.1 or UEA87890.1 or UEA87186.1 or UEA87188.1 or UEA87890.1 | -